pectin degradation II in an organism or community that the file does not name
Subsystem of BH (cumbof/muODE), a genome-scale metabolic model of an organism or community that the file does not name. It holds 4 reactions and 1 gene.

1. D-glucuronate aldose-ketose-isomerase, EC 5.3.1.12
   Glucuronate ⇌ D-Fructuronate  (cytosol)
   Genes: CP136423_1_1367
   KEGG R01482; MetaNetX MNXR100468

2. D-glucuronate aldose-ketose-isomerase, EC 5.3.1.12
   beta-D-Glucuronic acid ⇌ D-Fructuronate  (cytosol)
   Genes: CP136423_1_1367

3. D-Galacturonate aldose-ketose-isomerase, EC 5.3.1.12
   D-Galacturonate ⇌ D-Tagaturonate  (cytosol)
   Genes: CP136423_1_1367
   KEGG R01983; MetaNetX MNXR100469

4. D-Galacturonate aldose-ketose-isomerase, EC 5.3.1.12
   galacturonate ⇌ D-Tagaturonate  (cytosol)
   Genes: CP136423_1_1367